One subsystem of AGORA2 Salmonella enterica subsp enterica serovar Weltevreden str 2007 60 3289 1, a genome-scale metabolic model of Salmonella enterica subsp enterica serovar Weltevreden str 2007 60 3289 1, version 2.01: 15 reactions and 9 genes.

1. 1-deoxy-D-xylulose 5-phosphate synthase, EC 4.1.3.37
   Glyceraldehyde 3-phosphate + H+ + Pyruvate → CO2 + 1-deoxy-D-xylulose 5-phosphate  (cytosol)
   Genes: 936157.3.428.peg

2. 1-deoxy-D-xylulose reductoisomerase, reversible, EC 1.1.1.267
   1-deoxy-D-xylulose 5-phosphate + H+ + NADPH ⇌ 2-C-methyl-D-erythritol 4-phosphate + NADP+  (cytosol)
   Genes: Salmonella_enterica_subsp_enterica_serovar_Weltevreden_str_2007_60_3289_1__.RAST.CDS.4988

3. 2-C-methyl-D-erythritol 4-phosphate cytidylyltransferase, EC 2.7.7.60
   2-C-methyl-D-erythritol 4-phosphate + CTP + H+ → 4-(cytidine 5-diphospho)-2-C-methyl-D-erythritol + Diphosphate  (cytosol)
   Genes: Salmonella_enterica_subsp_enterica_serovar_Weltevreden_str_2007_60_3289_1__.RAST.CDS.1792

4. 4-(cytidine 5-diphospho)-2-C-methyl-D-erythritol kinase, EC 2.7.1.148
   4-(cytidine 5-diphospho)-2-C-methyl-D-erythritol + ATP → 2-phospho-4-(cytidine 5-diphospho)-2-C-methyl-D-erythritol + ADP + H+  (cytosol)
   Genes: Salmonella_enterica_subsp_enterica_serovar_Weltevreden_str_2007_60_3289_1__.RAST.CDS.3637

5. 2-C-methyl-D-erythritol 2,4-cyclodiphosphate synthase, EC 4.6.1.12
   2-phospho-4-(cytidine 5-diphospho)-2-C-methyl-D-erythritol → 2-C-methyl-D-erythritol 2,4-cyclodiphosphate + CMP  (cytosol)
   Genes: Salmonella_enterica_subsp_enterica_serovar_Weltevreden_str_2007_60_3289_1__.RAST.CDS.1791

6. 2C-methyl-D-erythritol 2,4 cyclodiphosphate dehydratase, EC 1.17.7.1
   2-C-methyl-D-erythritol 2,4-cyclodiphosphate + NADH → 1-hydroxy-2-methyl-2-(E)-butenyl 4-diphosphate + H2O + NAD+  (cytosol)
   Genes: Salmonella_enterica_subsp_enterica_serovar_Weltevreden_str_2007_60_3289_1__.RAST.CDS.2151

7. 1-hydroxy-2-methyl-2-(E)-butenyl 4-diphosphate reductase (dmpp), EC 1.17.1.2
   1-hydroxy-2-methyl-2-(E)-butenyl 4-diphosphate + H+ + NADH → Dimethylallyl diphosphate + H2O + NAD+  (cytosol)
   Genes: Salmonella_enterica_subsp_enterica_serovar_Weltevreden_str_2007_60_3289_1__.RAST.CDS.234

8. 4-hydroxy-3-methylbut-2-enyl diphosphate reductase (NADP), reversible, EC 1.17.1.2
   1-hydroxy-2-methyl-2-(E)-butenyl 4-diphosphate + H+ + NADPH ⇌ Dimethylallyl diphosphate + H2O + NADP+  (cytosol)
   Genes: Salmonella_enterica_subsp_enterica_serovar_Weltevreden_str_2007_60_3289_1__.RAST.CDS.234

9. 1-hydroxy-2-methyl-2-(E)-butenyl 4-diphosphate reductase (ipdp), EC 1.17.1.2
   1-hydroxy-2-methyl-2-(E)-butenyl 4-diphosphate + H+ + NADH → H2O + Isopentenyl diphosphate + NAD+  (cytosol)
   Genes: Salmonella_enterica_subsp_enterica_serovar_Weltevreden_str_2007_60_3289_1__.RAST.CDS.234

10. geranylgeranyltranstransferase, EC 2.5.1.81
   2-trans,6-trans,10-trans-geranylgeranyl diphosphate(3-) + Isopentenyl diphosphate → all-trans-Pentaprenyl diphosphate + Diphosphate  (cytosol)
   Genes: Salmonella_enterica_subsp_enterica_serovar_Weltevreden_str_2007_60_3289_1__.RAST.CDS.1632

11. trans-pentaprenyltranstransferase, EC 2.5.1.90
   Isopentenyl diphosphate + all-trans-Pentaprenyl diphosphate → all-trans-Hexaprenyl diphosphate + Diphosphate  (cytosol)
   Genes: Salmonella_enterica_subsp_enterica_serovar_Weltevreden_str_2007_60_3289_1__.RAST.CDS.1632

12. trans-hexaprenyltranstransferase, EC 2.5.1.30
   all-trans-Hexaprenyl diphosphate + Isopentenyl diphosphate → all-trans-Heptaprenyl diphosphate + Diphosphate  (cytosol)
   Genes: Salmonella_enterica_subsp_enterica_serovar_Weltevreden_str_2007_60_3289_1__.RAST.CDS.1632

13. all-trans-Heptaprenyltransferase, EC 2.5.1.90
   all-trans-Heptaprenyl diphosphate + Isopentenyl diphosphate → all-trans-Octaprenyl diphosphate + Diphosphate  (cytosol)
   Genes: Salmonella_enterica_subsp_enterica_serovar_Weltevreden_str_2007_60_3289_1__.RAST.CDS.1632

14. isopentenyl-diphosphateNAD(P)+ oxidoreductase, EC 1.17.1.2
   1-hydroxy-2-methyl-2-(E)-butenyl 4-diphosphate + H+ + NADPH → H2O + Isopentenyl diphosphate + NADP+  (cytosol)
   Genes: Salmonella_enterica_subsp_enterica_serovar_Weltevreden_str_2007_60_3289_1__.RAST.CDS.234

15. solanesyl-diphosphate:4-hydroxybenzoate nonaprenyltransferase
   4-hydroxybenzoate + all-trans-Nonaprenyl diphosphate; solanesyl diphosphate ⇌ Nonaprenyl-4-hydroxybenzoate + Diphosphate  (cytosol)
   Genes: Salmonella_enterica_subsp_enterica_serovar_Weltevreden_str_2007_60_3289_1__.RAST.CDS.285

Genes: Salmonella_enterica_subsp_enterica_serovar_Weltevreden_str_2007_60_3289_1__.RAST.CDS.3637, Salmonella_enterica_subsp_enterica_serovar_Weltevreden_str_2007_60_3289_1__.RAST.CDS.234, Salmonella_enterica_subsp_enterica_serovar_Weltevreden_str_2007_60_3289_1__.RAST.CDS.4988, 936157.3.428.peg, Salmonella_enterica_subsp_enterica_serovar_Weltevreden_str_2007_60_3289_1__.RAST.CDS.1632, Salmonella_enterica_subsp_enterica_serovar_Weltevreden_str_2007_60_3289_1__.RAST.CDS.2151, Salmonella_enterica_subsp_enterica_serovar_Weltevreden_str_2007_60_3289_1__.RAST.CDS.1791, Salmonella_enterica_subsp_enterica_serovar_Weltevreden_str_2007_60_3289_1__.RAST.CDS.1792, Salmonella_enterica_subsp_enterica_serovar_Weltevreden_str_2007_60_3289_1__.RAST.CDS.285

Subsystem: Terpenoid backbone biosynthesis